Cardiolipin Biosynthesis CL(18:1(9Z)/18:4(6Z,9Z,12Z,15Z)/20:2(11Z,14Z)/22:5(4Z,7Z,10Z,13Z,16Z)) (PW298120)

Organism: Mus musculus
Category: Metabolic
Propagated by homology from PW216747

Summary:
Cardiolipin (CL) is an important component of the inner mitochondrial membrane where it constitutes about 20% of the total lipid composition. It is essential for the optimal function of numerous enzymes that are involved in mitochondrial energy metabolism (Wikipedia). Cardiolipin biosynthesis occurs mainly in the mitochondria, but there also exists an alternative synthesis route for CDP-diacylglycerol that takes place in the endoplasmic reticulum. This second route may supplement this pathway. All membrane-localized enzymes are coloured dark green in the image. First, dihydroxyacetone phosphate (or glycerone phosphate) from glycolysis is used by the cytosolic enzyme glycerol-3-phosphate dehydrogenase [NAD(+)] to synthesize sn-glycerol 3-phosphate. Second, the mitochondrial outer membrane enzyme glycerol-3-phosphate acyltransferase esterifies an acyl-group to the sn-1 position of sn-glycerol 3-phosphate to form 1-acyl-sn-glycerol 3-phosphate (lysophosphatidic acid or LPA). Third, the enzyme 1-acyl-sn-glycerol-3-phosphate acyltransferase converts LPA into phosphatidic acid (PA or 1,2-diacyl-sn-glycerol 3-phosphate) by esterifying an acyl-group to the sn-2 position of the glycerol backbone. PA is then transferred to the inner mitochondrial membrane to continue cardiolipin synthesis. Fourth, magnesium-dependent phosphatidate cytidylyltransferase catalyzes the conversion of PA into CDP-diacylglycerol. Fifth, CDP-diacylglycerol--glycerol-3-phosphate 3-phosphatidyltransferase synthesizes phosphatidylglycerophosphate (PGP). Sixth, phosphatidylglycerophosphatase and protein-tyrosine phosphatase dephosphorylates PGP to form phosphatidylglycerol (PG). Last, cardiolipin synthase catalyzes the synthesis of cardiolipin by transferring a phosphatidyl group from a second CDP-diacylglycerol to PG. It requires a divalent metal cation cofactor.

Reactions among these elements:
1. Dihydroxyacetone phosphate + NADH => Glycerol 3-phosphate + NAD; catalyst: Glycerol-3-phosphate dehydrogenase [NAD(+)], cytoplasmic (Gpd1)
2. Oleoyl-CoA + Glycerol 3-phosphate => Coenzyme A + LysoPA(18:1(9Z)/0:0); catalyst: Glycerol-3-phosphate acyltransferase (Gpam), glycerol-3-phosphate acyltransferase
3. LysoPA(18:1(9Z)/0:0) + Stearidonoyl-CoA => Coenzyme A + PA(18:1(9Z)/18:4(6Z,9Z,12Z,15Z)); catalyst: 1-Acyl-sn-glycerol-3-phosphate acyltransferase epsilon

Proteins:
Glycerol-3-phosphate dehydrogenase [NAD(+)], cytoplasmic (Gpd1, P13707); Glycerol-3-phosphate dehydrogenase [NAD(+)], cytoplasmic (Gpd1, Q5DTS5); 1-Acyl-sn-glycerol-3-phosphate acyltransferase epsilon (Agpat5, Q9D1E8); 1-acyl-sn-glycerol-3-phosphate acyltransferase epsilon (Agpat5, Q8CGN6); Phosphatidate cytidylyltransferase 2 (Cds2, Q99L43); Phosphatidate cytidylyltransferase 2 (Cds2, Q6NSU1); CDP-diacylglycerol--glycerol-3-phosphate 3-phosphatidyltransferase, mitochondrial (Pgs1, Q8BHF7); CDP-diacylglycerol--glycerol-3-phosphate 3-phosphatidyltransferase, mitochondrial (Pgs1, Q8R4R7); Phosphatidylglycerophosphatase and protein-tyrosine phosphatase 1 (Ptpmt1, Q66GT5); Phosphatidylglycerophosphatase and protein-tyrosine phosphatase 1 (Ptpmt1, Q9D622); Glycerol-3-phosphate acyltransferase; Cardiolipin synthase

Genes in the diagram:
Gpam, Crls1

Metabolites:
Coenzyme A; Cytidine monophosphate; Cytidine triphosphate; Dihydroxyacetone phosphate; Glycerol 3-phosphate; Hydrogen Ion; LysoPA(18:1(9Z)/0:0); NAD; NADH; Oleoyl-CoA; PA(18:1(9Z)/18:4(6Z,9Z,12Z,15Z)); PG(16:0/16:0); Phosphate; Pyrophosphate; Stearidonoyl-CoA; Water